Pyruvate metabolism - Roseovarius sp. THAF27
KEGG pathway roh00620
Organism: Roseovarius sp. THAF27 (Prokaryotes > Bacteria > Alphaproteobacteria > Roseovarius)
Projected from a reference pathway through KEGG orthologs, so not all of it need apply to this organism.
Class: Metabolism > Carbohydrate metabolism

## Pyruvate oxidation, pyruvate => acetyl-CoA (module M00307, complete in this genome)
1. Pyruvate + Thiamin diphosphate => 2-(alpha-Hydroxyethyl)thiamine diphosphate. Pyruvate + Thiamin diphosphate <=> 2-(alpha-Hydroxyethyl)thiamine diphosphate + CO2 (R00014, EC 1.2.4.1). Catalysed by pyruvate dehydrogenase E1 component subunit alpha: acoA (FIU89_08105); pyruvate dehydrogenase E1 component subunit beta: bfmBAB2 (FIU89_08095).
2. 2-(alpha-Hydroxyethyl)thiamine diphosphate + Enzyme N6-(lipoyl)lysine <=> [Dihydrolipoyllysine-residue acetyltransferase] S-acetyldihydrolipoyllysine + Thiamin diphosphate (R03270, EC 1.2.4.1). Catalysed by pyruvate dehydrogenase E1 component subunit alpha: acoA; pyruvate dehydrogenase E1 component subunit beta: bfmBAB2.
3. [Dihydrolipoyllysine-residue acetyltransferase] S-acetyldihydrolipoyllysine <=> Acetyl-CoA + Enzyme N6-(dihydrolipoyl)lysine. Acetyl-CoA + Enzyme N6-(dihydrolipoyl)lysine <=> CoA + [Dihydrolipoyllysine-residue acetyltransferase] S-acetyldihydrolipoyllysine (R02569, EC 2.3.1.12). Catalysed by pyruvate dehydrogenase E2 component (dihydrolipoyllysine-residue acetyltransferase): pdhC (FIU89_08090).
* Alternative to steps 1-3: Pyruvate => Acetyl-CoA. Pyruvate + CoA + NAD+ <=> Acetyl-CoA + CO2 + NADH + H+ (R00209, EC 1.2.1.104). Catalysed by pyruvate dehydrogenase E1 component subunit alpha: acoA; pyruvate dehydrogenase E1 component subunit beta: bfmBAB2; dihydrolipoyl dehydrogenase: lpd1 (FIU89_11710), lpd2 (FIU89_19235); pyruvate dehydrogenase E2 component (dihydrolipoyllysine-residue acetyltransferase): pdhC.
4. Enzyme N6-(dihydrolipoyl)lysine <=> Enzyme N6-(lipoyl)lysine. Enzyme N6-(dihydrolipoyl)lysine + NAD+ <=> Enzyme N6-(lipoyl)lysine + NADH + H+ (R07618, EC 1.8.1.4). Catalysed by dihydrolipoyl dehydrogenase: lpd1, lpd2.

## Phosphate acetyltransferase-acetate kinase pathway, acetyl-CoA => acetate (module M00579, complete in this genome)
1. Acetyl-CoA <=> Acetyl phosphate. Acetyl-CoA + Orthophosphate <=> CoA + Acetyl phosphate (R00230, EC 2.3.1.8). Catalysed by phosphate acetyltransferase: pta (FIU89_00475).
2. Acetyl phosphate <=> Acetate. ATP + Acetate <=> ADP + Acetyl phosphate (R00315, EC 2.7.2.1). Catalysed by acetate kinase: ackA (FIU89_00480).

## CAM (Crassulacean acid metabolism), dark (module M00168, complete in this genome)
1. Phosphoenolpyruvate + CO2 => Oxaloacetate. Orthophosphate + Oxaloacetate <=> H2O + Phosphoenolpyruvate + CO2 (R00345, EC 4.1.1.31). Catalysed by phosphoenolpyruvate carboxylase: ppc (FIU89_17475).
2. Oxaloacetate <=> (S)-Malate. (S)-Malate + NAD+ <=> Oxaloacetate + NADH + H+ (R00342, EC 1.1.1.37). Catalysed by malate dehydrogenase: mdh2 (FIU89_19190).

## CAM (Crassulacean acid metabolism), light (module M00169, complete in this genome)
1. (S)-Malate <=> Pyruvate + CO2. (S)-Malate + NADP+ <=> Pyruvate + CO2 + NADPH + H+ (R00216, EC 1.1.1.40). Catalysed by malate dehydrogenase (oxaloacetate-decarboxylating)(NADP+): maeB (FIU89_04535).
2. Pyruvate <=> Phosphoenolpyruvate. ATP + Pyruvate + Orthophosphate <=> AMP + Phosphoenolpyruvate + Diphosphate (R00206, EC 2.7.9.1). Catalysed by pyruvate, orthophosphate dikinase: ppdK (FIU89_06880).

## Further reactions
* Phosphoenolpyruvate => Pyruvate. ATP + Pyruvate <=> ADP + Phosphoenolpyruvate (R00200, EC 2.7.1.40). Catalysed by pyruvate kinase: ttuE (FIU89_19880).
* Acetyl phosphate => Acetate. Acetyl phosphate + H2O <=> Acetate + Orthophosphate (R00317, EC 3.6.1.7). Catalysed by acylphosphatase: acyP (FIU89_04485).
* Acetate <=> Acetyl adenylate. ATP + Acetate <=> Diphosphate + Acetyl adenylate (R00316, EC 6.2.1.1). Catalysed by acetyl-CoA synthetase: acsA2 (FIU89_07245), acsA3 (FIU89_07385), acsA4 (FIU89_12365).
* Acetyl adenylate <=> Acetyl-CoA. Acetyl adenylate + CoA <=> AMP + Acetyl-CoA (R00236, EC 6.2.1.1). Catalysed by acetyl-CoA synthetase: acsA2, acsA3, acsA4.
* Acetyl-CoA => Acetoacetyl-CoA. 2 Acetyl-CoA <=> CoA + Acetoacetyl-CoA (R00238, EC 2.3.1.9). Catalysed by acetyl-CoA C-acetyltransferase: thlA1 (FIU89_01670), fadA1 (FIU89_04595), thlA2 (FIU89_17575), phbA (FIU89_18285), bktB (FIU89_19610).
* Pyruvate => Oxaloacetate. ATP + Pyruvate + HCO3- <=> ADP + Orthophosphate + Oxaloacetate (R00344, EC 6.4.1.1). Catalysed by pyruvate carboxylase: cfiB (FIU89_06610).
* Acetyl-CoA => Malonyl-CoA. ATP + Acetyl-CoA + HCO3- <=> ADP + Orthophosphate + Malonyl-CoA (R00742, EC 6.4.1.2). Catalysed by acetyl-CoA carboxylase, biotin carboxylase subunit: accC (FIU89_13020); acetyl-CoA carboxylase carboxyl transferase subunit alpha: accA1 (FIU89_00750); acetyl-CoA carboxylase carboxyl transferase subunit beta: accD1 (FIU89_01525); acetyl-CoA carboxylase biotin carboxyl carrier protein: accB (FIU89_13015).
* Acetyl-CoA => alpha-Isopropylmalate. alpha-Isopropylmalate + CoA <=> Acetyl-CoA + 3-Methyl-2-oxobutanoic acid + H2O (R01213, EC 2.3.3.13). Catalysed by 2-isopropylmalate synthase: leuA1 (FIU89_08165), leuA2 (FIU89_15760).
* Oxaloacetate <=> Phosphoenolpyruvate. ATP + Oxaloacetate <=> ADP + Phosphoenolpyruvate + CO2 (R00341, EC 4.1.1.49). Catalysed by phosphoenolpyruvate carboxykinase (ATP): pckA (FIU89_16725).
* Phosphoenolpyruvate => Pyruvate. Nucleoside triphosphate + Pyruvate <=> NDP + Phosphoenolpyruvate (R02320, EC 2.7.1.40). Catalysed by pyruvate kinase: ttuE.
* (S)-Malate <=> Fumarate. (S)-Malate <=> Fumarate + H2O (R01082, EC 4.2.1.2). Catalysed by fumarate hydratase, class II: fumC (FIU89_09195).
* (S)-Lactate => Pyruvate. (S)-Lactate + 2 Ferricytochrome c <=> Pyruvate + 2 Ferrocytochrome c + 2 H+ (R00196, EC 1.1.2.3). Catalysed by L-lactate dehydrogenase (cytochrome): lldD1 (FIU89_03425), lldD2 (FIU89_06615).
* Acetaldehyde <=> Acetyl-CoA. Acetaldehyde + CoA + NAD+ <=> Acetyl-CoA + NADH + H+ (R00228, EC 1.2.1.10). Catalysed by acetaldehyde dehydrogenase (acetylating): adhE (FIU89_05095).
* Acetaldehyde <=> Acetate. Acetaldehyde + NAD+ + H2O <=> Acetate + NADH + H+ (R00710, EC 1.2.1.3). Catalysed by aldehyde dehydrogenase (NAD+): aldA1 (FIU89_04740), aldA2 (FIU89_05365), aldA3 (FIU89_14510), gbsA (FIU89_17545), ald1 (FIU89_18355).
* Acetaldehyde <=> Acetate. Acetaldehyde + NADP+ + H2O <=> Acetate + NADPH + H+ (R00711, EC 1.2.1.-). Catalysed by aldehyde dehydrogenase: acoD (FIU89_19870).
* Ethanol <=> Acetaldehyde. Ethanol + NAD+ <=> Acetaldehyde + NADH + H+ (R00754, EC 1.1.1.1). Catalysed by S-(hydroxymethyl)glutathione dehydrogenase / alcohol dehydrogenase: frmA (FIU89_03600), flhA (FIU89_13725).
* (R)-S-Lactoylglutathione => (R)-Lactate. (R)-S-Lactoylglutathione + H2O <=> Glutathione + (R)-Lactate (R01736, EC 3.1.2.6). Catalysed by hydroxyacylglutathione hydrolase: gloB1 (FIU89_02895).
* (R)-Lactaldehyde <=> Methylglyoxal. (R)-Lactaldehyde + NAD+ <=> Methylglyoxal + NADH + H+ (R02527, EC 1.1.1.79). Catalysed by glyoxylate/hydroxypyruvate reductase: ghrA1 (FIU89_02710), ghrA2 (FIU89_05295).
* (R)-S-Lactoylglutathione <=> Methylglyoxal. (R)-S-Lactoylglutathione <=> Glutathione + Methylglyoxal (R02530, EC 4.4.1.5). Catalysed by lactoylglutathione lyase: gloA (FIU89_12965).
* Ethanol <=> Acetaldehyde. Ethanol + 2 Ferricytochrome c <=> 2 Ferrocytochrome c + Acetaldehyde + 2 H+ (R05198, EC 1.1.2.8). Catalysed by alcohol dehydrogenase (cytochrome c): qedA (FIU89_03675).

## Modules complete in this genome
* Phosphate acetyltransferase-acetate kinase pathway, acetyl-CoA => acetate (M00579)
* CAM (Crassulacean acid metabolism), dark (M00168)
* Pyruvate oxidation, pyruvate => acetyl-CoA (M00307)
* CAM (Crassulacean acid metabolism), light (M00169)
